A KEGG organism pathway
Organism: Citrobacter pasteurii (Prokaryotes > Bacteria > Enterobacteria > Citrobacter)
Derived from the reference map by orthology, which does not show that the pathway is active here.

## Reaction sequence 1
1. D-Fructose 6-phosphate => D-Glucosamine 6-phosphate. L-Glutamine + D-Fructose 6-phosphate <=> L-Glutamate + D-Glucosamine 6-phosphate (R00768, EC 2.6.1.16). Catalysed by glutamine---fructose-6-phosphate transaminase (isomerizing): glmS (CUC49_19265).
2. D-Glucosamine 6-phosphate => alpha-D-Glucosamine 1-phosphate. alpha-D-Glucosamine 1-phosphate <=> D-Glucosamine 6-phosphate (R02060, EC 5.4.2.10). Catalysed by phosphoglucosamine mutase: CUC49_16530.
3. alpha-D-Glucosamine 1-phosphate => N-Acetyl-alpha-D-glucosamine 1-phosphate. Acetyl-CoA + alpha-D-Glucosamine 1-phosphate <=> CoA + N-Acetyl-alpha-D-glucosamine 1-phosphate (R05332, EC 2.3.1.157). Catalysed by bifunctional UDP-N-acetylglucosamine pyrophosphorylase / glucosamine-1-phosphate N-acetyltransferase: glmU (CUC49_19270).
4. N-Acetyl-alpha-D-glucosamine 1-phosphate => UDP-N-acetyl-alpha-D-glucosamine. UTP + N-Acetyl-alpha-D-glucosamine 1-phosphate <=> Diphosphate + UDP-N-acetyl-alpha-D-glucosamine (R00416, EC 2.7.7.23). Catalysed by bifunctional UDP-N-acetylglucosamine pyrophosphorylase / glucosamine-1-phosphate N-acetyltransferase: glmU.
5. UDP-N-acetyl-alpha-D-glucosamine => UDP-N-acetyl-3-(1-carboxyvinyl)-D-glucosamine. Phosphoenolpyruvate + UDP-N-acetyl-alpha-D-glucosamine <=> UDP-N-acetyl-3-(1-carboxyvinyl)-D-glucosamine + Orthophosphate (R00660, EC 2.5.1.7). Catalysed by UDP-N-acetylglucosamine 1-carboxyvinyltransferase: murA (CUC49_16605).
6. UDP-N-acetyl-3-(1-carboxyvinyl)-D-glucosamine => UDP-N-acetylmuramate. UDP-N-acetylmuramate + NAD+ <=> UDP-N-acetyl-3-(1-carboxyvinyl)-D-glucosamine + NADH + H+ (R03191, EC 1.3.1.98). Catalysed by UDP-N-acetylmuramate dehydrogenase: murB (CUC49_20485). Alternatively: UDP-N-acetylmuramate + NADP+ <=> UDP-N-acetyl-3-(1-carboxyvinyl)-D-glucosamine + NADPH + H+ (R03192, EC 1.3.1.98). Catalysed by UDP-N-acetylmuramate dehydrogenase: murB.

## Reaction sequence 2
1. Sedoheptulose 7-phosphate <=> D-glycero-beta-D-manno-Heptose 7-phosphate (R05645, EC 5.3.1.28). Catalysed by D-sedoheptulose 7-phosphate isomerase: gmhA (CUC49_01100).
2. D-glycero-beta-D-manno-Heptose 7-phosphate => D-glycero-beta-D-manno-Heptose 1,7-bisphosphate. ATP + D-glycero-beta-D-manno-Heptose 7-phosphate <=> ADP + D-glycero-beta-D-manno-Heptose 1,7-bisphosphate (R05646, EC 2.7.1.167). Catalysed by D-beta-D-heptose 7-phosphate kinase / D-beta-D-heptose 1-phosphate adenosyltransferase: CUC49_15775.
3. D-glycero-beta-D-manno-Heptose 1,7-bisphosphate => D-glycero-beta-D-manno-Heptose 1-phosphate. D-glycero-beta-D-manno-Heptose 1,7-bisphosphate + H2O <=> D-glycero-beta-D-manno-Heptose 1-phosphate + Orthophosphate (R05647, EC 3.1.3.82). Catalysed by D-glycero-D-manno-heptose 1,7-bisphosphate phosphatase: CUC49_00995.
4. D-glycero-beta-D-manno-Heptose 1-phosphate => ADP-D-glycero-beta-D-manno-heptose. ATP + D-glycero-beta-D-manno-Heptose 1-phosphate <=> Diphosphate + ADP-D-glycero-beta-D-manno-heptose (R05644, EC 2.7.7.70). Catalysed by D-beta-D-heptose 7-phosphate kinase / D-beta-D-heptose 1-phosphate adenosyltransferase: CUC49_15775.
5. ADP-D-glycero-beta-D-manno-heptose <=> ADP-L-glycero-beta-D-manno-heptose (R05176, EC 5.1.3.20). Catalysed by ADP-L-glycero-D-manno-heptose 6-epimerase: CUC49_18665.

## Reaction sequence 3
1. D-Ribulose 5-phosphate => D-Arabinose 5-phosphate. D-Arabinose 5-phosphate <=> D-Ribulose 5-phosphate (R01530, EC 5.3.1.13). Catalysed by arabinose-5-phosphate isomerase: CUC49_16645.
2. D-Arabinose 5-phosphate => 3-Deoxy-D-manno-octulosonate 8-phosphate. 3-Deoxy-D-manno-octulosonate 8-phosphate + Orthophosphate <=> Phosphoenolpyruvate + D-Arabinose 5-phosphate + H2O (R03254, EC 2.5.1.55). Catalysed by 2-dehydro-3-deoxyphosphooctonate aldolase (KDO 8-P synthase): CUC49_09160.
3. 3-Deoxy-D-manno-octulosonate 8-phosphate => 3-Deoxy-D-manno-octulosonate. 3-Deoxy-D-manno-octulosonate 8-phosphate + H2O <=> 3-Deoxy-D-manno-octulosonate + Orthophosphate (R03350, EC 3.1.3.45). Catalysed by 3-deoxy-D-manno-octulosonate 8-phosphate phosphatase (KDO 8-P phosphatase): CUC49_16650.
4. 3-Deoxy-D-manno-octulosonate => CMP-3-deoxy-D-manno-octulosonate. CTP + 3-Deoxy-D-manno-octulosonate <=> Diphosphate + CMP-3-deoxy-D-manno-octulosonate (R03351, EC 2.7.7.38). Catalysed by 3-deoxy-manno-octulosonate cytidylyltransferase (CMP-KDO synthetase): CUC49_04315.

## Reaction sequence 4
1. UDP-glucose => UDP-glucuronate. UDP-glucose + H2O + 2 NAD+ <=> UDP-glucuronate + 2 NADH + 2 H+ (R00286, EC 1.1.1.22). Catalysed by UDPglucose 6-dehydrogenase: CUC49_05220.
2. UDP-glucuronate => UDP-L-Ara4O. UDP-glucuronate + NAD+ <=> UDP-L-Ara4O + CO2 + NADH + H+ (R07658, EC 1.1.1.305). Catalysed by UDP-4-amino-4-deoxy-L-arabinose formyltransferase / UDP-glucuronic acid dehydrogenase (UDP-4-keto-hexauronic acid decarboxylating): CUC49_11795.
3. UDP-L-Ara4O => UDP-L-Ara4N. UDP-L-Ara4O + L-Glutamate <=> UDP-L-Ara4N + 2-Oxoglutarate (R07659, EC 2.6.1.87). Catalysed by UDP-4-amino-4-deoxy-L-arabinose-oxoglutarate aminotransferase: CUC49_11785.
4. UDP-L-Ara4N => UDP-L-Ara4FN. 10-Formyltetrahydrofolate + UDP-L-Ara4N <=> Tetrahydrofolate + UDP-L-Ara4FN (R07660, EC 2.1.2.13). Catalysed by UDP-4-amino-4-deoxy-L-arabinose formyltransferase / UDP-glucuronic acid dehydrogenase (UDP-4-keto-hexauronic acid decarboxylating): CUC49_11795.
5. UDP-L-Ara4FN => Undecaprenyl phosphate alpha-L-Ara4FN. UDP-L-Ara4FN + di-trans,poly-cis-Undecaprenyl phosphate <=> Undecaprenyl phosphate alpha-L-Ara4FN + UDP (R07661, EC 2.4.2.53). Catalysed by undecaprenyl-phosphate 4-deoxy-4-formamido-L-arabinose transferase: CUC49_11790.
6. Undecaprenyl phosphate alpha-L-Ara4FN => Undecaprenyl phosphate alpha-L-Ara4N. Undecaprenyl phosphate alpha-L-Ara4FN + H2O <=> Undecaprenyl phosphate alpha-L-Ara4N + Formate (R07662, EC 3.5.1.-). Catalysed by undecaprenyl phosphate-alpha-L-ara4FN deformylase: CUC49_11800.

## Reaction sequence 5
1. D-Glucose 1-phosphate => dTDP-glucose. dTTP + D-Glucose 1-phosphate <=> Diphosphate + dTDP-glucose (R02328, EC 2.7.7.24). Catalysed by glucose-1-phosphate thymidylyltransferase: rfbA (CUC49_19550).
2. dTDP-glucose => dTDP-4-oxo-6-deoxy-D-glucose. dTDP-glucose <=> dTDP-4-oxo-6-deoxy-D-glucose + H2O (R06513, EC 4.2.1.46). Catalysed by dTDP-glucose 4,6-dehydratase: CUC49_19545.
3. dTDP-4-oxo-6-deoxy-D-glucose => dTDP-4-amino-4,6-dideoxy-D-galactose. dTDP-4-amino-4,6-dideoxy-D-galactose + 2-Oxoglutarate <=> dTDP-4-oxo-6-deoxy-D-glucose + L-Glutamate (R04438, EC 2.6.1.59). Catalysed by dTDP-4-amino-4,6-dideoxygalactose transaminase: CUC49_19560.
4. dTDP-4-amino-4,6-dideoxy-D-galactose => dTDP-4-acetamido-4,6-dideoxy-alpha-D-galactose. Acetyl-CoA + dTDP-4-amino-4,6-dideoxy-D-galactose <=> CoA + dTDP-4-acetamido-4,6-dideoxy-alpha-D-galactose (R10142, EC 2.3.1.210). Catalysed by dTDP-4-amino-4,6-dideoxy-D-galactose acyltransferase: CUC49_19555.

## Reaction sequence 6
1. alpha-D-Glucose => alpha-D-Glucose 6-phosphate. ATP + alpha-D-Glucose <=> ADP + alpha-D-Glucose 6-phosphate (R01786, EC 2.7.1.2). Catalysed by glucokinase: CUC49_12290.
2. alpha-D-Glucose 6-phosphate => D-Glucose 1-phosphate. D-Glucose 1-phosphate <=> alpha-D-Glucose 6-phosphate (R00959, EC 5.4.2.2). Catalysed by phosphoglucomutase: CUC49_03200.
3. D-Glucose 1-phosphate => UDP-glucose. UTP + D-Glucose 1-phosphate <=> Diphosphate + UDP-glucose (R00289, EC 2.7.7.9). Catalysed by UTP--glucose-1-phosphate uridylyltransferase: CUC49_05200, galU (CUC49_09040).

## Reaction sequence 7
1. D-Fructose 6-phosphate <=> D-Mannose 6-phosphate. D-Mannose 6-phosphate <=> D-Fructose 6-phosphate (R00772, EC 5.3.1.8). Catalysed by mannose-6-phosphate isomerase: CUC49_07385.
2. D-Mannose 6-phosphate <=> D-Mannose 1-phosphate (R01818, EC 5.4.2.8). Catalysed by phosphomannomutase: CUC49_05170.
3. D-Mannose 1-phosphate => GDP-mannose. GTP + D-Mannose 1-phosphate <=> Diphosphate + GDP-mannose (R00885, EC 2.7.7.13). Catalysed by mannose-1-phosphate guanylyltransferase: CUC49_05165.

## Reaction sequence 8
1. alpha-D-Galactose => alpha-D-Galactose 1-phosphate. ATP + alpha-D-Galactose <=> ADP + alpha-D-Galactose 1-phosphate (R01092, EC 2.7.1.6). Catalysed by galactokinase: CUC49_03555.
2. alpha-D-Galactose 1-phosphate => UDP-alpha-D-galactose. UDP-glucose + alpha-D-Galactose 1-phosphate <=> D-Glucose 1-phosphate + UDP-alpha-D-galactose (R00955, EC 2.7.7.12). Catalysed by UDPglucose--hexose-1-phosphate uridylyltransferase: CUC49_03560.

## Reaction sequence 9
1. GDP-mannose => GDP-4-dehydro-6-deoxy-D-mannose. GDP-mannose <=> GDP-4-dehydro-6-deoxy-D-mannose + H2O (R00888, EC 4.2.1.47). Catalysed by GDPmannose 4,6-dehydratase: gmd (CUC49_05145).
2. GDP-4-dehydro-6-deoxy-D-mannose => GDP-L-fucose. GDP-L-fucose + NADP+ <=> GDP-4-dehydro-6-deoxy-D-mannose + NADPH + H+ (R05692, EC 1.1.1.271). Catalysed by GDP-L-fucose synthase: CUC49_05150.

## Reaction sequence 10
1. UDP-N-acetyl-alpha-D-glucosamine <=> UDP-N-acetyl-D-mannosamine (R00420, EC 5.1.3.14). Catalysed by UDP-N-acetylglucosamine 2-epimerase (non-hydrolysing): CUC49_19535.
2. UDP-N-acetyl-D-mannosamine => UDP-N-acetyl-D-mannosaminouronate. UDP-N-acetyl-D-mannosamine + 2 NAD+ + H2O <=> UDP-N-acetyl-D-mannosaminouronate + 2 NADH + 2 H+ (R03317, EC 1.1.1.336). Catalysed by UDP-N-acetyl-D-mannosaminuronic acid dehydrogenase: CUC49_19540.

## Reaction sequence 11 (genes listed for only part of it)
1. Sedoheptulose 7-phosphate <=> D-glycero-alpha-D-manno-Heptose 7-phosphate (R09769, EC 5.3.1.28). Catalysed by D-sedoheptulose 7-phosphate isomerase: gmhA.
2. D-glycero-alpha-D-manno-Heptose 7-phosphate => D-glycero-alpha-D-manno-Heptose 1,7-bisphosphate. Reaction R09770. No gene is listed for this step.
3. D-glycero-alpha-D-manno-Heptose 1,7-bisphosphate => D-glycero-alpha-D-manno-Heptose 1-phosphate. D-glycero-alpha-D-manno-Heptose 1,7-bisphosphate + H2O <=> D-glycero-alpha-D-manno-Heptose 1-phosphate + Orthophosphate (R09771, EC 3.1.3.83). Catalysed by D-glycero-D-manno-heptose 1,7-bisphosphate phosphatase: CUC49_00995.
4. D-glycero-alpha-D-manno-Heptose 1-phosphate => GDP-D-glycero-alpha-D-manno-heptose. Reaction R09772. No gene is listed for this step.

## Further reactions
  1,6-Anhydro-N-acetyl-beta-muramate => N-Acetylmuramic acid 6-phosphate. ATP + 1,6-Anhydro-N-acetyl-beta-muramate + H2O <=> ADP + N-Acetylmuramic acid 6-phosphate (R12755, EC 2.7.1.170). Catalysed by anhydro-N-acetylmuramic acid kinase: CUC49_07265.
  UDP-glucose <=> UDP-alpha-D-galactose (R00291, EC 5.1.3.2). Catalysed by UDP-glucose 4-epimerase: galE (CUC49_03565), galE (CUC49_05205), galE (CUC49_13625).
  D-Glucose 1-phosphate => ADP-glucose. ATP + D-Glucose 1-phosphate <=> Diphosphate + ADP-glucose (R00948, EC 2.7.7.27). Catalysed by glucose-1-phosphate adenylyltransferase: glgC (CUC49_17660).
  alpha-D-Glucose 6-phosphate <=> D-Fructose 6-phosphate (R13199, EC 5.3.1.9). Catalysed by glucose-6-phosphate isomerase: CUC49_20855.
  D-Fructose => D-Fructose 6-phosphate. ATP + D-Fructose <=> ADP + D-Fructose 6-phosphate (R00760, EC 2.7.1.4). Catalysed by fructokinase: CUC49_01670.

The pathway described above: Biosynthesis of nucleotide sugars - Citrobacter pasteurii
KEGG pathway cpar01250
Class: Pathway map

## Modules complete in this genome
  CMP-KDO biosynthesis, ribulose-5P => CMP-KDO (M00063)
  ADP-LDmanHep biosynthesis, sedoheptulose-7P => ADP-LDmanHep (M00064)
  UDP-Glc biosynthesis, Glc => UDP-Glc (M00549)
  Und-P-alpha-L-Ara4N biosynthesis, UDP-Glc => UDP-L-Ara4FN => Und-P-alpha-L-Ara4N (M00761)
  UDP-Gal biosynthesis, Gal => UDP-Gal (M00554)
  UDP-GlcNAc biosynthesis, prokaryotes, Fru-6P => UDP-GlcNAc (M00909)
  UDP-MurNAc biosynthesis, Fru-6P => UDP-MurNAc (M00995)
  GDP-L-Fuc biosynthesis, GDP-Man => GDP-L-Fuc (M01016)
  UDP-ManNAcA biosynthesis, UDP-GlcNAc => UDP-ManNAcA (M01014)
  dTDP-D-Fuc4NAc biosynthesis, Glc-1P => dTDP-D-Fuc4NAc (M01025)
  GDP-Man biosynthesis, Fru-6P => GDP-Man (M01000)
